Pyruvate metabolism in Gardnerella vaginalis
Subsystem of 2702.157 (emmamglass/ProbioticsAndWomensHealth), a genome-scale metabolic model of Gardnerella vaginalis. It holds 4 reactions and 4 genes.
The model file names no subsystems; reactions are grouped by the subsystem or pathway that their identifiers have in BiGG, VMH, KEGG or MetaCyc, so a group may be only a fragment of its pathway.
Identifiers like hde:HDEF_2129 are KEGG genes, often of other species, which seem to stand in for this genome's matching genes.

reaction | equation | compartment | EC | gene rule | PMID
Glyoxalase Ii | (R)-S-Lactoylglutathione + H2O <-> GSH + D-Lactate + H+ | cytosol | 3.1.2.6 | hde:HDEF_2129 | -
Pyruvate Formate Lyase | CoA + Pyruvate <-> Acetyl-CoA + Formate | cytosol | 2.3.1.54 | gva:HMPREF0424_0886 | -
NTP:pyruvate O2-phosphotransferase | NTP + Pyruvate <-> NDP + Phosphoenolpyruvate + H+ | cytosol | 2.7.1.40 | gva:HMPREF0424_0607 | -
Phosphoenolpyruvate Carboxylase | CO2 + Phosphoenolpyruvate + H2O <-> Oxaloacetate + Phosphate + H+ | cytosol | 4.1.1.31 | gva:HMPREF0424_0018 | -

Genes: gva:HMPREF0424_0018, hde:HDEF_2129, gva:HMPREF0424_0886, gva:HMPREF0424_0607